Cardiolipin Biosynthesis CL(14:1(9Z)/18:1(9Z)/18:1(9Z)/22:0) (PW011345)

Organism: Saccharomyces cerevisiae S288C
Source: YMDB

Reactions of these enzymes among the pathway's metabolites:
1. PA(14:1(9Z)/18:1(9Z)) + Hydrogen Ion + Cytidine triphosphate => Pyrophosphate + CDP-DG(14:1(9Z)/18:1(9Z)); enzyme: Phosphatidate cytidylyltransferase (CDS1), Phosphatidate cytidylyltransferase, mitochondrial (TAM41)
2. CDP-DG(14:1(9Z)/18:1(9Z)) + Glycerol 3-phosphate => PGP(14:1(9Z)/18:1(9Z)) + Hydrogen Ion + Cytidine monophosphate; enzyme: CDP-diacylglycerol--glycerol-3-phosphate 3-phosphatidyltransferase (PGS1)
3. PGP(14:1(9Z)/18:1(9Z)) + Water => Phosphate + PG(14:1(9Z)/18:1(9Z)); enzyme: Phosphatidylglycerophosphatase GEP4, mitochondrial (GEP4)
4. PG(14:1(9Z)/18:1(9Z)) + CDP-DG(18:1(9Z)/22:0) => Cytidine monophosphate + Hydrogen Ion + CL(14:1(9Z)/18:1(9Z)/18:1(9Z)/22:0); enzyme: Cardiolipin synthase (CRD1)
5. CL(14:1(9Z)/18:1(9Z)/18:1(9Z)/22:0) => 1-MLCL(0:0/16:0/16:0/16:0); enzyme: Cld1p (N1P9W4)
6. 2-MLCL(16:0/16:0/16:0/0:0) => CL(14:1(9Z)/18:1(9Z)/18:1(9Z)/22:0); enzyme: Taz1p (N1NWI7)

Proteins:
Probable 1-acyl-sn-glycerol-3-phosphate acyltransferase (SLC1, YDL052C, P33333); Glycerol-3-phosphate O-acyltransferase 1 (GPT1, YBL011W, P32784); Glycerol-3-phosphate O-acyltransferase 2 (GPT2, YKR067W, P36148); Lysophospholipid acyltransferase (ALE1, YOR175C, Q08548); CDP-diacylglycerol--glycerol-3-phosphate 3-phosphatidyltransferase (PGS1, YCL004W, P25578); Phosphatidate cytidylyltransferase (CDS1, YBR029C, P38221); Cardiolipin synthase (CRD1, YDL142C, Q07560); Lipase 5 (TGL5, YOR081C, Q12043); Lipase 4 (TGL4, YKR089C, P36165); Phosphatidylglycerophosphatase GEP4, mitochondrial (GEP4, YHR100C, P38812); Taz1p (N1NWI7); Cld1p (N1P9W4); Mitochondrial distribution and morphology protein 35 (MDM35, YKL053C-A, O60200); Mitochondrial distribution and morphology protein 10 (MDM10, YAL010C, P18409); Maintenance of mitochondrial morphology protein 1 (MMM1, YLL006W, P41800); Mitochondrial distribution and morphology protein 34 (MDM34, YGL219C, P53083); Phosphatidate cytidylyltransferase, mitochondrial (TAM41, YGR046W, P53230); Protein UPS1, mitochondrial (UPS1, YLR193C, Q05776); Lysophosphatidic acid:oleoyl-CoA acyltransferase 1 (LOA1, YPR139C, Q06508); Mitochondrial distribution and morphology protein 12 (MDM12, YOL009C, Q92328)

Metabolites:
Coenzyme A; Glycerol 3-phosphate; Pyrophosphate; LPA(16:0/0:0); Cytidine triphosphate; Palmityl-CoA; Dihydroxyacetone phosphate; Cytidine monophosphate; NADPH; NADP; hexadec-2-enoyl-CoA; palmitoyl-CoA; hydron; water; phosphate; PA(16:0/16:1(9Z)); CL(14:1(9Z)/18:1(9Z)/18:1(9Z)/22:0); 1-MLCL(0:0/16:0/16:0/16:0); 2-MLCL(16:0/16:0/16:0/0:0); CDP-DG(14:1(9Z)/18:1(9Z)); CDP-DG(18:1(9Z)/22:0); PA(14:1(9Z)/18:1(9Z)); PGP(14:1(9Z)/18:1(9Z)); PG(14:1(9Z)/18:1(9Z)); Glycerone phosphate